ubiquinol-8 biosynthesis (eukaryotic) in Bacillus subtilis
Subsystem of 1423.0 (lanl/friendlyNets), a genome-scale metabolic model of Bacillus subtilis. It holds 3 reactions.
The model file names no subsystems; reactions are grouped by the subsystem or pathway that their identifiers have in BiGG, VMH, KEGG or MetaCyc, so a group may be only a fragment of its pathway.

1. RXN-9277 (rxn25474_c0), EC 1.14.13.-
   NADPH + O2 + H+ + 3-Octaprenyl-4-hydroxybenzoate => 3,4-dihydroxy-5-all-trans-octaprenylbenzoate + H2O + NADP  (cytosol)

2. 3-octaprenyl-4,5-dihydroxybenzoate methyltransferase (rxn22114_c0), EC 2.1.1.114
   S-Adenosyl-L-methionine + 3,4-dihydroxy-5-all-trans-octaprenylbenzoate => S-Adenosyl-homocysteine + H+ + 3-(3,7,11,15,19,23-octamethyltetracosa-2,6,10,14,18,22-hexaenyl) -4-hydroxy-5-methoxy-benzoic acid  (cytosol)

3. RXN-9283 (rxn25479_c0), EC 4.1.1.-
   3-(3,7,11,15,19,23-octamethyltetracosa-2,6,10,14,18,22-hexaenyl) -4-hydroxy-5-methoxy-benzoic acid + H+ => CO2 + 2-Octaprenyl-6-methoxyphenol  (cytosol)